A KEGG organism pathway
Organism: Streptococcus pyogenes A20 (serotype M1) (Prokaryotes > Bacteria > Bacilli > Streptococcus)
The steps and any description are KEGG's general ones. This genome's genes are matched to them by orthology.

Reactions
- L-Methionine => S-Adenosyl-L-methionine. Orthophosphate + Diphosphate + S-Adenosyl-L-methionine <=> ATP + L-Methionine + H2O (R00177, EC 2.5.1.6). Catalysed by S-adenosylmethionine synthetase: metK2 (A20_0490), metK (A20_1142c).
- 3-Dehydroshikimate => 3,5-Dehydroshikimate. 3-Dehydroshikimate + NADP+ <=> 3,5-Dehydroshikimate + NADPH + H+ (R12885, EC 1.1.1.25). Catalysed by shikimate dehydrogenase: aroE2 (A20_0486).

Compounds on the reference map, across all species
S-Adenosyl-L-methionine; Acetyl-CoA; Oxaloacetate; L-Aspartate; L-Methionine; Phosphoenolpyruvate; L-Tryptophan; L-Phenylalanine; L-Tyrosine; Malonyl-CoA; Anthranilate; Agmatine; p-Coumaroyl-CoA; Chorismate; Prephenate; Caffeoyl-CoA; Geranylgeranyl diphosphate; Feruloyl-CoA; trans-Cinnamate; trans,trans-Farnesyl diphosphate; Indole; Shikimate; Coniferyl alcohol; Squalene; Bergaptol; Xanthotoxol; (S)-2,3-Epoxysqualene; 1-O-Galloyl-beta-D-glucose; 3-(2-Hydroxyphenyl)propanoate; Gallate; Scopolin; Bergapten; Scopoletin; trans-2-Hydroxycinnamate; Xanthotoxin; Isopimpinellin; Dihydrocoumarin; 3-Dehydroshikimate; 5-Hydroxyxanthotoxin; Indoleglycerol phosphate; p-Coumaroylagmatine; Pentagalloylglucose; DIMBOA-glucoside; trans-beta-D-Glucosyl-2-hydroxycinnamate; Nicotianamine; (+)-Pinoresinol; cis-2-Hydroxycinnamate; cis-beta-D-Glucosyl-2-hydroxycinnamate; Coumarin; Zeaxanthin; Dronabinol; Cannabidiol; Gramine; Hordatine A; Hordatine B; Crocetin; Crocin; beta-Amyrin; Echinocystic acid; Ginsenoside Rg1; Quillaic acid; Angelicin; Esculetin; Fraxetin; Marmesin; Psoralen; Scoparone; Umbelliferone; Deoxypodophyllotoxin; Dihydroanhydropodorhizol; Lariciresinol; Matairesinol; Cannabidiolic acid; Podophyllotoxin; 3-Hydroxyindolin-2-one; Indolin-2-one; 2'-Deoxymugineic acid; 3''-Deamino-3''-oxonicotianamine; Mugineic acid; 3-Epihydroxymugineic acid; 3-Epihydroxy-2'-deoxymugineic acid; HBOA; DIBOA; DIBOA-glucoside; Picrocrocin; Safranal; Oleanolic acid; trans-Crocetin (beta-D-glucosyl) (beta-D-gentibiosyl) ester; TRIBOA-glucoside; Isoscopoletin; Osthenol; Demethylsuberosin; Secoisolariciresinol; Feruloylagmatine; (+)-Columbianetin; Crocetin dialdehyde; (3S)-3-Hydroxycyclocitral; Dammarenediol-II; beta-D-Glucosyl crocetin; Bis(beta-D-glucosyl) crocetin; beta-D-Gentiobiosyl crocetin; Cannabigerolate; 3,5,7-Trioxododecanoyl-CoA; 2,4-Dihydroxy-6-pentylbenzoate; (-)-Lariciresinol; (-)-Pinoresinol; (+)-Secoisolariciresinol; Ginsenoside Rb1; Protopanaxadiol; Protopanaxatriol; Ginsenoside Rd; Ginsenoside Rg3; Ginsenoside F2; Ginsenoside F1; beta-Citraurin; Bursehernin; (-)-5'-Demethylyatein; Pluviatolide; 6-Hydroxyferuloyl-CoA; 3-(Aminomethyl)indole; (1H-Indol-3-yl)-N-methylmethanamine; Delta9-Tetrahydrocannabinolate; Sideretin; 2,4-Dihydroxycinnamoyl-CoA; Ginsenoside C-K; (20S)-Ginsenoside Rh2; Ginsenoside Rh1; Bergamottin; Epoxybergamottin; 6',7'-Dihydroxybergamottin; 3,5-Dehydroshikimate; 5,8-Dihydroxypsoralen; 8-Hydroxybergapten; 6,7,8-Trihydroxycoumarin; Quillaic acid 3-O-beta-D-glucuronide; Quillaic acid 3-O-beta-D-galactosyl-1,2-beta-D-glucuronide; Quillaic acid 3-O-beta-D-xylosyl-1,3-(beta-D-galactosyl-1,2)-beta-D-glucuronide; Quillaic acid 3-O-alpha-L-rhamnosyl-1,3-(beta-D-galactosyl-1,2)-beta-D-glucuronide; Quillaic acid 3-O-beta-D-xylosyl-1,3-(beta-D-galactosyl-1,2)-beta-D-glucuronide-28-O-beta-D-fucoside; Quillaic acid 3-O-alpha-L-rhamnosyl-1,3-(beta-D-galactosyl-1,2)-beta-D-glucuronide-28-O-beta-D-fucoside; Quillaic acid 3-O-beta-D-xylosyl-1,3-(beta-D-galactosyl-1,2)-beta-D-glucuronide-28-O-alpha-L-rhamnosyl-1,2-beta-D-fucoside; Quillaic acid 3-O-alpha-L-rhamnosyl-1,3-(beta-D-galactosyl-1,2)-beta-D-glucuronide-28-O-alpha-L-rhamnosyl-1,2-beta-D-fucoside; Quillaic acid 3-O-beta-D-xylosyl-1,3-(beta-D-galactosyl-1,2)-beta-D-glucuronide-28-O-beta-D-xylosyl-1,4-alpha-L-rhamnosyl-1,2-beta-D-fucoside; Quillaic acid 3-O-alpha-L-rhamnosyl-1,3-(beta-D-galactosyl-1,2)-beta-D-glucuronide-28-O-beta-D-xylosyl-1,4-alpha-L-rhamnosyl-1,2-beta-D-fucoside; Quillaic acid 3-O-beta-D-xylosyl-1,3-(beta-D-galactosyl-1,2)-beta-D-glucuronide-28-O-beta-D-xylosyl-1,3-beta-D-xylosyl-1,4-alpha-L-rhamnosyl-1,2-beta-D-fucoside; Quillaic acid 3-O-alpha-L-rhamnosyl-1,3-(beta-D-galactosyl-1,2)-beta-D-glucuronide-28-O-beta-D-xylosyl-1,3-beta-D-xylosyl-1,4-alpha-L-rhamnosyl-1,2-beta-D-fucoside; Quillaic acid 3-O-beta-D-xylosyl-1,3-(beta-D-galactosyl-1,2)-beta-D-glucuronide-28-O-beta-D-apiosyl-1,3-beta-D-xylosyl-1,4-alpha-L-rhamnosyl-1,2-beta-D-fucoside; Quillaic acid 3-O-alpha-L-rhamnosyl-1,3-(beta-D-galactosyl-1,2)-beta-D-glucuronide-28-O-beta-D-apiosyl-1,3-beta-D-xylosyl-1,4-alpha-L-rhamnosyl-1,2-beta-D-fucoside; Quillaic acid 3-O-beta-D-xylosyl-1,3-(beta-D-galactosyl-1,2)-beta-D-glucuronide 28-O-beta-D-apiosyl-1,3-beta-D-xylosyl-1,4-(beta-D-glucosyl-1,3)-alpha-L-rhamnosyl-1,2-(alpha-L-rhamnosyl-1,3)-4-O-acetyl-beta-D-fucoside

The pathway described above: Biosynthesis of various plant secondary metabolites - Streptococcus pyogenes A20 (serotype M1)
KEGG pathway spya00999
Class: Metabolism > Biosynthesis of other secondary metabolites

Related pathways
- Glycolysis / Gluconeogenesis; Citrate cycle (TCA cycle); Cysteine and methionine metabolism; Phenylalanine, tyrosine and tryptophan biosynthesis; Terpenoid backbone biosynthesis
